One subsystem of 457421.0 (lanl/friendlyNets), a genome-scale metabolic model of Clostridiales bacterium 1_7_47FAA: 5 reactions and 8 genes.
The model file names no subsystems; reactions are grouped by the subsystem or pathway that their identifiers have in BiGG, VMH, KEGG or MetaCyc, so a group may be only a fragment of its pathway.

reaction | equation | compartment | EC | gene rule | PMID
2,5-Diaminopyrimidine nucleoside triphosphate mutase | 2,5-Diaminopyrimidine nucleoside triphosphate <-> 2,5-Diamino-6-(5'-triphosphoryl-3',4'-trihydroxy-2'-oxopentyl)- amino-4-oxopyrimidine | cytosol | 3.5.4.16 | EEQ62162.1 or EEQ60963.1 or EEQ60428.1 or EEQ58255.1 | -
2-Amino-4-hydroxy-6-(erythro-1,2,3-trihydroxypropyl) dihydropteridine triphosphate hydrolase | 2,5-Diamino-6-(5'-triphosphoryl-3',4'-trihydroxy-2'-oxopentyl)- amino-4-oxopyrimidine -> 7,8-Dihydroneopterin 3'-triphosphate + H2O | cytosol | 3.5.4.16 | EEQ57242.1 or EEQ56732.1 | -
2-Amino-4-hydroxy-6-(erythro-1,2,3-trihydroxypropyl) dihydropteridine triphosphate phosphohydrolase (alkaline optimum) | 3 H2O + 7,8-Dihydroneopterin 3'-triphosphate -> Dihydroneopterin + 3 Phosphate + 3 H+ | cytosol | 3.1.3.1 | EEQ58738.1 | -
7,8-dihydropteroate:L-glutamate ligase (ADP-forming) | Dihydropteroate + ATP + L-Glutamate -> ADP + Phosphate + H+ + Dihydrofolate | cytosol | 6.3.2.12, 6.3.2.17 | EEQ61573.1 and EEQ61573.1 | -
Tetrahydrofolate:L-glutamate gamma-ligase (ADP-forming) | ATP + L-Glutamate + Tetrahydrofolate -> THF-L-glutamate + ADP + Phosphate + H+ | cytosol | 6.3.2.17 | EEQ61573.1 | -

Genes: EEQ57242.1, EEQ56732.1, EEQ62162.1, EEQ60963.1, EEQ60428.1, EEQ58255.1, EEQ58738.1, EEQ61573.1

Subsystem: Folate biosynthesis